L-histidine degradation I in an organism or community that the file does not name
Subsystem of bsubtilis (hollowjellyfish0405/GEM-Analysis-gapseq-AlphaGEM-Zebrafish), a genome-scale metabolic model of an organism or community that the file does not name. It holds 4 reactions and 4 genes.

- L-Histidine -> NH3 + Urocanate in the cytosol. L-histidine ammonia-lyase (urocanate-forming) (EC 4.3.1.3), encoded by sp_P10944_P10944. KEGG R01168; MetaNetX MNXR100639.
- H2O + Urocanate -> H+ + 4-Imidazolone-5-propanoate in the cytosol. 4,5-Dihydro-4-oxo-5-imidazolepropanoate hydro-lyase (EC 4.2.1.49), encoded by sp_P25503_P25503. KEGG R02914; MetaNetX MNXR105150.
- H2O + H+ + 4-Imidazolone-5-propanoate -> N-Formimino-L-glutamate in the cytosol. 4-imidazolone-5-propanoate amidohydrolase (EC 3.5.2.7), encoded by sp_P42084_P42084. KEGG R02288; MetaNetX MNXR100896.
- H2O + N-Formimino-L-glutamate -> L-Glutamate + Formamide in the cytosol. N-Formimino-L-glutamate formiminohydrolase (EC 3.5.3.8), encoded by sp_P42068_P42068. KEGG R02285; MetaNetX MNXR99593.

Genes: sp_P10944_P10944, sp_P42068_P42068, sp_P42084_P42084, sp_P25503_P25503